One subsystem of Model Exported from COBRA Toolbox (emilpaulitz/PCM), a genome-scale metabolic model of Arabidopsis thaliana: 32 reactions and 156 genes.

1. carbamoyl-phosphate:L-aspartate carbamoyltransferase, EC 2.1.3.2
   Aspartate + Carbamoyl phosphate => Orthophosphate + H+, proton + N-Carbamoyl-L-aspartate  (chloroplast)
   Genes: lcl_NC_055992.1_prot_XP_042376058.1_1290 or lcl_NC_055993.1_prot_XP_042382207.1_1238
   Rhea 20013, 20014; KEGG R01397; MetaNetX MNXR192558

2. ATP:dTDP phosphotransferase, EC 2.7.4.6
   Adenosine 5-triphosphate + H+, proton + dTDP <=> Adenosine 5-diphosphate + dTTP  (chloroplast)
   Genes: NDPK3 [At4g11010] or NDPK2 [At5g63310] or AT4G23900 [At4g23900]
   Rhea 27682, 27683; KEGG R02093; MetaNetX MNXR101937

3. ATP:UMP phosphotransferase, EC 2.7.4.14, 2.7.4.22
   Adenosine 5-triphosphate + Uridine 5-phosphate <=> Adenosine 5-diphosphate + Uridine diphosphate  (chloroplast)
   Genes: AT3G18680 [At3g18680]
   Rhea 24400, 24401; KEGG R00158; MetaNetX MNXR188974

4. ATP:dCDP phosphotransferase, EC 2.7.4.6
   Adenosine 5-triphosphate + H+, proton + dCDP <=> Adenosine 5-diphosphate + dCTP  (chloroplast)
   Genes: NDPK3 [At4g11010] or NDPK2 [At5g63310] or AT4G23900 [At4g23900]
   Rhea 27678, 27679; KEGG R02326; MetaNetX MNXR101939

5. ATP:dUDP phosphotransferase, EC 2.7.4.6
   Adenosine 5-triphosphate + dUDP <=> Adenosine 5-diphosphate + dUTP  (chloroplast)
   Genes: NDPK3 [At4g11010] or NDPK2 [At5g63310] or AT4G23900 [At4g23900]
   Rhea 28582, 28583; KEGG R02331; MetaNetX MNXR101938

6. ATP:CMP phosphotransferase, EC 2.7.4.14, 2.7.4.25
   Adenosine 5-triphosphate + Cytidine 5-monophosphate <=> Adenosine 5-diphosphate + CDP  (chloroplast)
   Genes: A0A699GDF5
   Rhea 11600, 11601; KEGG R00512; MetaNetX MNXR190870
   Note: Imported from aragem model, gpr from Uniprot

7. ATP:CDP phosphotransferase, EC 2.7.4.6
   Adenosine 5-triphosphate + CDP => Adenosine 5-diphosphate + Cytidine triphosphate  (chloroplast)
   Genes: LOC122027203 or LOC122029622 or lcl_NC_056004.1_prot_XP_042442050.1_1748
   Rhea 25237, 25238; KEGG R00570; MetaNetX MNXR188503

8. 2'-deoxycytidine diphosphate:oxidized-thioredoxin 2'-oxidoreductase, EC 1.17.4.1
   3 H+, proton + CDP + Thioredoxin => H2O, water + dCDP + Thioredoxin disulfide  (chloroplast)
   KEGG R02024; MetaNetX MNXR146327
   Note: Evidence and GPR from Uniprot or BRENDA

9. cytidine-5'-monophosphate phosphohydrolase, EC 3.1.3.5, 3.1.3.91
   H2O, water + Cytidine 5-monophosphate => Orthophosphate + Cytidine  (chloroplast)
   Genes: GRMZM2G044819_T01.CDS or GRMZM2G044819_T02.CDS or GRMZM2G044819_T03.CDS
   Rhea 29367, 29368; KEGG R00511; MetaNetX MNXR188531
   Note: Evidence and GPR from Uniprot or BRENDA

10. ATP:cytidine 5'-phosphotransferase, EC 2.7.1.213, 2.7.1.48
   Adenosine 5-triphosphate + Cytidine => Adenosine 5-diphosphate + Cytidine 5-monophosphate + H+, proton  (chloroplast)
   Genes: UKL2 [At3g27190] or UK/UPRT1 [At5g40870]
   Rhea 24674, 24675; KEGG R00513; MetaNetX MNXR190860
   Note: Imported from aragem model, gpr from Uniprot

11. ATP:dTMP phosphotransferase, EC 2.7.4.12, 2.7.4.9
   Adenosine 5-triphosphate + H+, proton + dTMP => Adenosine 5-diphosphate + dTDP  (chloroplast)
   Rhea 13517, 13518; KEGG R02094; MetaNetX MNXR97804
   Note: Imported from aragem model, gpr from Uniprot

12. ATP:deoxyuridine 5'-phosphotransferase, EC 2.7.1.145, 2.7.1.21
   Adenosine 5-triphosphate + H+, proton + Deoxyuridine => Adenosine 5-diphosphate + dUMP  (chloroplast)
   Rhea 28206, 28207; KEGG R02099; MetaNetX MNXR97817
   Note: Imported from aragem model, gpr from Uniprot

13. 5,10-methylenetetrahydrofolate,NADPH:dUMP C-methyltransferase, EC 2.1.1.148
   NADPH + H+, proton + 5,10-Methylenetetrahydrofolate + dUMP => NADP+ + 5,6,7,8-Tetrahydrofolate + dTMP  (chloroplast)
   Genes: GRMZM2G003109_T01.CDS or GRMZM2G161337_T02.CDS or GRMZM2G161337_T01.CDS or GRMZM2G161337_T03.CDS or AC206201.3_FGT004.CDS
   Rhea 29043, 29044; KEGG R06613; MetaNetX MNXR188918
   Note: Evidence and GPR from Uniprot or BRENDA

14. 5,6-Dihydrouracil:NADP+ oxidoreductase, EC 1.3.1.2
   NADP+ + 5,6-Dihydrouracil <=> NADPH + H+, proton + Uracil  (chloroplast)
   Genes: PYD1 [At3g17810]
   Rhea 18093, 18094; KEGG R00978; MetaNetX MNXR198955

15. dUTP nucleotidohydrolase, EC 3.6.1.23
   H2O, water + H+, proton + dUTP => Diphosphate, Pyrophosphate + dUMP  (chloroplast)
   Genes: unknown gene
   Rhea 10248, 10249; KEGG R02100; MetaNetX MNXR97822
   Note: Evidence and GPR from Uniprot or BRENDA

16. UMP:diphosphate phospho-alpha-D-ribosyltransferase, EC 2.4.2.9
   Diphosphate, Pyrophosphate + Uridine 5-phosphate <=> Uracil + 5-Phosphoribosyl 1-pyrophosphate  (chloroplast)
   Genes: UPP [At3g53900]
   Rhea 13017, 13018; KEGG R00966; MetaNetX MNXR198519

17. uracil hydro-lyase (adding D-ribose 5-phosphate;pseudouridine-5'-phosphate-forming), EC 4.2.1.70
   2 H+, proton + Uracil + D-Ribose 5-phosphate <=> H2O, water + Pseudouridine 5'-phosphate  (chloroplast)
   Genes: Potri.013G154200 or Potri.009G048600 or Potri.002G014366 or Potri.005G199300 or Potri.002G014432 or Potri.005G247000 or Potri.001G254001
   Rhea 18337, 18338; KEGG R01055; MetaNetX MNXR198505
   Note: Evidence and GPR from Uniprot or BRENDA

18. uridine 5'-monophosphate phosphohydrolase, EC 3.1.3.5
   H2O, water + Uridine 5-phosphate => Orthophosphate + Uridine  (chloroplast)
   Genes: GRMZM2G044819_T01.CDS or GRMZM2G044819_T02.CDS or GRMZM2G044819_T03.CDS
   Rhea 29359, 29360; KEGG R00963; MetaNetX MNXR188529
   Note: Evidence and GPR from Uniprot or BRENDA

19. ATP:uridine 5'-phosphotransferase, EC 2.7.1.213, 2.7.1.48
   Adenosine 5-triphosphate + Uridine => Adenosine 5-diphosphate + H+, proton + Uridine 5-phosphate  (chloroplast)
   Genes: UKL2 [At3g27190] or UK/UPRT1 [At5g40870]
   Rhea 16825, 16826; KEGG R00964; MetaNetX MNXR188986
   Note: Imported from aragem model, gpr from Uniprot

20. 3-ureidopropanoate amidohydrolase, EC 3.5.1.6
   H2O, water + H+, proton + 3-Ureidopropionate => CO2, carbon dioxide + Ammonia + beta-Alanine  (chloroplast)
   Genes: unknown gene
   Rhea 11184, 11185; KEGG R00905; MetaNetX MNXR96347
   Note: Evidence and GPR from Uniprot or BRENDA

21. cytidine aminohydrolase, EC 3.5.4.5
   H2O, water + H+, proton + Cytidine => Ammonia + Uridine  (chloroplast)
   Genes: Potri.006G150600 or Potri.018G066400
   Rhea 16069, 16070; KEGG R01878; MetaNetX MNXR190856
   Note: Evidence and GPR from Uniprot or BRENDA

22. GTP:uridine 5'-phosphotransferase, EC 2.7.1.48
   Guanosine triphosphate + Uridine => Guanosine diphosphate + H+, proton + Uridine 5-phosphate  (chloroplast)
   Genes: UKL2 [At3g27190] or UK/UPRT1 [At5g40870]
   Rhea 27650, 27651; KEGG R00968; MetaNetX MNXR188988
   Note: Imported from aragem model, gpr from Uniprot

23. UTP:formate 2'-oxidoreductase, EC 1.1.98.6
   Formate + Uridine triphosphate + H+, proton => H2O, water + CO2, carbon dioxide + dUTP  (chloroplast)
   Rhea 51628, 51629; KEGG R11635; MetaNetX MNXR123408
   Note: Evidence and GPR from Uniprot or BRENDA

24. dUTP nucleotidohydrolase, EC 3.6.1.39
   H2O, water + dUTP => Orthophosphate + H+, proton + dUDP  (chloroplast)
   Genes: GRMZM2G175867_T02.CDS or GRMZM2G127230_T02.CDS or GRMZM2G110408_T01.CDS or GRMZM2G162529_T01.CDS or GRMZM2G460396_T01.CDS or GRMZM2G373175_T01.CDS or GRMZM5G866100_T01.CDS or GRMZM2G116634_T01.CDS or GRMZM2G448389_T01.CDS or GRMZM2G113093_T02.CDS or GRMZM2G035338_T02.CDS or GRMZM2G432390_T01.CDS or GRMZM2G113093_T01.CDS or GRMZM2G320325_T02.CDS or GRMZM2G162800_T01.CDS or GRMZM2G163193_T01.CDS or GRMZM2G163193_T04.CDS or GRMZM2G126361_T01.CDS or GRMZM2G373175_T02.CDS or GRMZM2G162800_T02.CDS or GRMZM2G419806_T02.CDS or GRMZM2G142383_T01.CDS or GRMZM2G111511_T01.CDS or GRMZM2G111511_T02.CDS or GRMZM2G069422_T01.CDS or GRMZM2G111511_T03.CDS or GRMZM2G156158_T01.CDS or GRMZM2G320325_T01.CDS or GRMZM2G164649_T03.CDS or GRMZM2G062854_T01.CDS or GRMZM2G320325_T03.CDS or GRMZM2G162968_T01.CDS or GRMZM2G016602_T03.CDS or GRMZM2G087598_T02.CDS or GRMZM2G043453_T02.CDS or GRMZM2G016602_T02.CDS or GRMZM2G389118_T01.CDS or GRMZM2G387383_T01.CDS or GRMZM2G156158_T02.CDS or GRMZM2G175867_T01.CDS or GRMZM5G868168_T03.CDS or GRMZM2G177070_T01.CDS or GRMZM2G113056_T02.CDS or GRMZM2G069422_T02.CDS or GRMZM2G130121_T01.CDS or GRMZM2G072865_T06.CDS or GRMZM2G448142_T01.CDS or GRMZM2G072865_T02.CDS or GRMZM2G385622_T01.CDS or GRMZM2G158024_T02.CDS or GRMZM2G463280_T01.CDS or GRMZM2G156158_T03.CDS or GRMZM2G127230_T01.CDS or GRMZM2G111511_T04.CDS or GRMZM2G463280_T02.CDS or GRMZM2G074103_T02.CDS or GRMZM2G149567_T02.CDS or GRMZM2G058954_T01.CDS or GRMZM5G868168_T01.CDS or GRMZM2G142383_T02.CDS or GRMZM2G074103_T01.CDS or GRMZM2G003984_T01.CDS or GRMZM2G164649_T04.CDS or GRMZM2G351125_T01.CDS or GRMZM2G072865_T04.CDS or GRMZM2G164649_T02.CDS or GRMZM2G009443_T01.CDS or GRMZM2G156069_T01.CDS or GRMZM2G074103_T03.CDS or GRMZM2G074103_T04.CDS or GRMZM2G123922_T01.CDS or GRMZM2G172230_T01.CDS or GRMZM2G158024_T01.CDS or GRMZM2G001084_T01.CDS or GRMZM2G111511_T05.CDS or GRMZM2G016602_T01.CDS or GRMZM2G163193_T02.CDS or GRMZM2G128434_T01.CDS or GRMZM2G448142_T03.CDS or GRMZM2G113056_T01.CDS or GRMZM2G119345_T02.CDS or GRMZM2G164649_T01.CDS or GRMZM2G004040_T01.CDS or GRMZM2G072865_T01.CDS or GRMZM2G162529_T02.CDS or GRMZM2G087598_T03.CDS or GRMZM2G419806_T03.CDS or GRMZM2G126361_T02.CDS or GRMZM2G110408_T02.CDS or GRMZM2G164835_T01.CDS or GRMZM2G072865_T03.CDS or GRMZM2G399212_T01.CDS or GRMZM2G110408_T03.CDS or GRMZM5G868168_T04.CDS or GRMZM2G035338_T01.CDS or GRMZM2G026024_T01.CDS or GRMZM2G048836_T01.CDS or GRMZM2G016602_T04.CDS or GRMZM2G011319_T01.CDS or GRMZM2G348956_T01.CDS or GRMZM2G147819_T01.CDS or GRMZM2G126361_T03.CDS or GRMZM2G444034_T01.CDS or GRMZM2G077361_T01.CDS or GRMZM5G868168_T02.CDS or GRMZM2G162800_T03.CDS or GRMZM2G448142_T02.CDS or GRMZM2G149567_T01.CDS or GRMZM2G419806_T01.CDS or GRMZM2G163193_T03.CDS or GRMZM2G119345_T01.CDS or GRMZM2G011319_T02.CDS or GRMZM2G302233_T01.CDS or GRMZM2G162282_T01.CDS or GRMZM5G808402_T01.CDS or GRMZM2G105570_T01.CDS or GRMZM2G116634_T02.CDS or GRMZM2G072865_T05.CDS or GRMZM2G043453_T01.CDS or GRMZM2G087598_T01.CDS or GRMZM2G026024_T02.CDS
   Rhea 64968, 64969; KEGG R02330; MetaNetX MNXR102047
   Note: Evidence and GPR from Uniprot or BRENDA

25. ATP:pseudouridine 5'-phosphotransferase, EC 2.7.1.83
   Adenosine 5-triphosphate + H+, proton + Pseudouridine => Adenosine 5-diphosphate + Pseudouridine 5'-phosphate  (chloroplast)
   Genes: Potri.004G151600 or Potri.004G152100
   Rhea 22448, 22449; KEGG R03315; MetaNetX MNXR108088
   Note: Evidence and GPR from Uniprot or BRENDA

26. deoxycytidine aminohydrolase, EC 3.5.4.5
   H2O, water + H+, proton + Deoxycytidine => Ammonia + Deoxyuridine  (chloroplast)
   Genes: Potri.006G150600 or Potri.018G066400
   Rhea 13433, 13434; KEGG R02485; MetaNetX MNXR97207
   Note: Evidence and GPR from Uniprot or BRENDA

27. dCMP aminohydrolase, EC 3.5.4.12
   H2O, water + H+, proton + dCMP => Ammonia + dUMP  (chloroplast)
   Genes: Potri.012G097800 or Potri.015G096400
   Rhea 22924, 22925; KEGG R01663; MetaNetX MNXR155691
   Note: Evidence and GPR from Uniprot or BRENDA

28. 5,6-dihydrouracil amidohydrolase, EC 3.5.2.2
   H2O, water + 5,6-Dihydrouracil <=> 3-Ureidopropionate  (chloroplast)
   Genes: unknown gene
   Rhea 16121, 16122; KEGG R02269; MetaNetX MNXR97432
   Note: Evidence and GPR from Uniprot or BRENDA

29. dCTP aminohydrolase, EC 3.5.4.13
   H2O, water + dCTP => Ammonia + 3 H+, proton + dUTP  (chloroplast)
   Rhea 22680, 22681; KEGG R02325; MetaNetX MNXR155694
   Note: Evidence and GPR from Uniprot or BRENDA

30. GTP:cytidine 5'-phosphotransferase, EC 2.7.1.48
   Guanosine triphosphate + Cytidine => Guanosine diphosphate + Cytidine 5-monophosphate + H+, proton  (chloroplast)
   Genes: UKL2 [At3g27190] or UK/UPRT1 [At5g40870]
   Rhea 28162, 28163; KEGG R00517; MetaNetX MNXR190862
   Note: Imported from aragem model, gpr from Uniprot

31. ATP:UDP phosphotransferase, EC 2.7.4.6
   Adenosine 5-triphosphate + Uridine diphosphate => Adenosine 5-diphosphate + Uridine triphosphate  (chloroplast)
   Genes: LOC122027203 or LOC122029622 or lcl_NC_056004.1_prot_XP_042442050.1_1748
   Rhea 25098, 25099; KEGG R00156; MetaNetX MNXR188501

32. 2'-deoxyuridine 5'-diphosphate:oxidized-thioredoxin 2'-oxidoreductase, EC 1.17.4.1
   Uridine diphosphate + Thioredoxin => H2O, water + dUDP + Thioredoxin disulfide  (chloroplast)
   KEGG R02018; MetaNetX MNXR146333
   Note: Evidence and GPR from Uniprot or BRENDA

Subsystem: Pyrimidine metabolism